One subsystem of Model Exported from COBRA Toolbox (emilpaulitz/PCM), a genome-scale metabolic model of an organism or community that the file does not name: 4 reactions and 23 genes.

1. ATP:pyruvate,phosphate phosphotransferase, EC 2.7.9.1
   Adenosine 5-triphosphate + Orthophosphate + Pyruvate -> Diphosphate, Pyrophosphate + Adenosine 5-monophosphate + Phosphoenolpyruvate + H+, proton  (chloroplast)
   Genes: lcl_NC_035435.2_prot_XP_035843461.1_3377 or lcl_NC_035435.2_prot_XP_035843462.1_3378

2. L-glutamate:ferredoxin oxidoreductase (transaminating), EC 1.4.7.1
   alpha-Ketoglutarate, 2-Oxoglutarate + Glutamine + 2 H+, proton + 2 Reduced ferredoxin -> 2 Glutamate + 2 Oxidized ferredoxin  (chloroplast)
   Genes: LOC110878172 or LOC110912724 or LOC110928568 or lcl_NC_035433.2_prot_XP_022027274.1_1082 or lcl_NC_035441.2_prot_XP_021982126.1_1935 or lcl_NC_035441.2_prot_XP_021982127.1_1937 or lcl_NC_035441.2_prot_XP_021982128.1_1938 or lcl_NC_035441.2_prot_XP_035833385.1_1936 or lcl_NC_035447.2_prot_XP_022013215.1_4648 or lcl_NC_035447.2_prot_XP_022013216.1_4649

3. acetyl-CoA:oxaloacetate C-acetyltransferase (thioester-hydrolysing), EC 2.3.3.1, 2.3.3.3, 2.3.3.5, 2.3.3.16
   H2O, water + [FA0705] CoA 2:0 [Acetyl coenzyme A] + Oxaloacetate -> CoA + H+, proton + Citrate  (chloroplast)
   Genes: lcl_NC_035433.2_prot_XP_021978666.1_2464 or lcl_NC_035448.2_prot_XP_022020363.1_3450

4. citrate hydro-lyase (cis-aconitate-forming), EC 4.2.1.3
   Citrate <-> H2O, water + cis-Aconitate  (chloroplast)
   Genes: LOC110929171 or LOC110929686 or LOC110938184 or LOC110938185 or lcl_NC_035435.2_prot_XP_022027985.1_2187 or lcl_NC_035435.2_prot_XP_022028555.2_2908 or lcl_NC_035435.2_prot_XP_035844378.1_2907 or lcl_NC_035436.2_prot_XP_022036341.1_4761 or lcl_NC_035436.2_prot_XP_022036342.1_4762

Subsystem: MetaCyc:nitrogen remobilization from senescing leaves